Glycerophospholipid metabolism in Secundilactobacillus paracollinoides DSM 15502 = JCM 11969
Subsystem of Lactobacillus paracollinoides DSM 15502 = JCM 11969 (Tjmoutinho/Lactobacillus), a genome-scale metabolic model of Secundilactobacillus paracollinoides DSM 15502 = JCM 11969. It holds 9 reactions and 11 genes.
The model file names no subsystems; reactions are grouped by the subsystem or pathway that their identifiers have in BiGG, VMH, KEGG or MetaCyc, so a group may be only a fragment of its pathway.

reaction | equation | compartment | EC | gene rule | PMID
sn-Glycero-3-phosphocholine glycerophosphohydrolase | H2O + Glycerophosphocholine → H+ + Glycerol-3-phosphate + Choline | cytosol | 3.1.4.2, 3.1.4.46 | 1423785_._4_._peg_._3251 or 1423785_._4_._peg_._38 or 1423785_._4_._peg_._448 | -
sn-Glycerol-3-phosphate:NADP+ 2-oxidoreductase | NADP + Glycerol-3-phosphate ⇌ NADPH + H+ + Glycerone-phosphate | cytosol | 1.1.1.94 | 1423785_._4_._peg_._134 or 1423785_._4_._peg_._134 | -
sn-Glycerol-3-phosphate:NAD+ 2-oxidoreductase | NAD + Glycerol-3-phosphate ⇌ NADH + H+ + Glycerone-phosphate | cytosol | 1.1.1.8, 1.1.1.94 | 1423785_._4_._peg_._134 or 1423785_._4_._peg_._134 | -
Acyl-CoA:glycerone-phosphate O-acyltransferase | Glycerone-phosphate + Acyl-CoA ⇌ CoA + Acylglycerone phosphate | cytosol | 2.3.1.42 | 1423785_._4_._peg_._1211 | -
sn-Glycero-3-phosphoethanolamine glycerophosphohydrolase | H2O + Glycerophosphoethanolamine ⇌ H+ + Glycerol-3-phosphate + Aminoethanol | cytosol | 3.1.4.2, 3.1.4.46 | 1423785_._4_._peg_._3251 or 1423785_._4_._peg_._38 or 1423785_._4_._peg_._448 | -
CTP:sn-glycerol-3-phosphate cytidylyltransferase | CTP + Glycerol-3-phosphate ⇌ PPi + CDPglycerol | cytosol | 2.7.7.39 | 1423785_._4_._peg_._878 | -
ethanolamine ammonia-lyase (acetaldehyde-forming) | Aminoethanol ⇌ NH3 + Acetaldehyde | cytosol | 4.3.1.7 | 1423785_._4_._peg_._1194 or 1423785_._4_._peg_._1195 or 1423785_._4_._peg_._834 | -
ATP:choline phosphotransferase | ATP + Choline ⇌ ADP + H+ + Phosphocholine | cytosol | 2.7.1.32 | 1423785_._4_._peg_._2205 | -
CTP:ethanolamine-phosphate cytidylyltransferase | CTP + Phosphoethanolamine ⇌ PPi + CDPethanolamine | cytosol | 2.7.7.14 | 1423785_._4_._peg_._2089 | -

Genes: 1423785_._4_._peg_._1194, 1423785_._4_._peg_._1195, 1423785_._4_._peg_._834, 1423785_._4_._peg_._134, 1423785_._4_._peg_._3251, 1423785_._4_._peg_._38, 1423785_._4_._peg_._448, 1423785_._4_._peg_._2089, 1423785_._4_._peg_._2205, 1423785_._4_._peg_._1211, 1423785_._4_._peg_._878